Valine, leucine, and isoleucine metabolism in Halomonas elongata
Subsystem of Halomonas_elongata_ModelV2 (EnuhBlaise/Halomonas-elongata-Genome-Scale-Model), a genome-scale metabolic model of Halomonas elongata. It holds 21 reactions and 23 genes.
The model file names no subsystems; reactions are grouped by the subsystem or pathway that their identifiers have in BiGG, VMH, KEGG or MetaCyc, so a group may be only a fragment of its pathway.

1. 3-hydroxyisobutyryl-CoA hydrolase (3HBCOAHL), EC 3.1.2.4
   H2O + (S)-3-Hydroxyisobutyryl-CoA => CoA + H+ + 3-Hydroxy-2-methylpropanoate  (cytosol)

2. 3-hydroxyisobutyrate dehydrogenase (HIBDkt), EC 1.1.1.35
   NAD+ + 3-Hydroxy-2-methylpropanoate => H+ + NADH + (S)-Methylmalonate semialdehyde  (cytosol)
   Genes: fig_6666666_879901_peg_1640 or fig_6666666_879901_peg_401

3. Acetolactate synthase (ACLS), EC 2.2.1.6
   H+ + 2 Pyruvate => (S)-2-Acetolactate + CO2  (cytosol)
   Genes: fig_6666666_879901_peg_2225 or fig_6666666_879901_peg_3014 or (fig_6666666_879901_peg_2939 and fig_6666666_879901_peg_2940)

4. Ketol-acid reductoisomerase (2,3-dihydroxy-3-methylbutanoate) (KARA1), EC 1.1.1.86
   (R)-2,3-Dihydroxy-3-methylbutanoate + NADP+ <=> (S)-2-Acetolactate + H+ + NADPH  (cytosol)
   Genes: fig_6666666_879901_peg_2943

5. Acyl CoA dehydrogenase  isobutyryl CoA (ACOADH2), EC 1.3.99.2
   O2 + 2 Isobutyryl-CoA => 2 H2O + 2 2-Methylprop-2-enoyl-CoA  (cytosol)
   Genes: fig_6666666_879901_peg_403

6. Dihydroxy-acid dehydratase (2,3-dihydroxy-3-methylbutanoate) (DHAD1), EC 4.2.1.9
   (R)-2,3-Dihydroxy-3-methylbutanoate => 3-Methyl-2-oxobutanoate + H2O  (cytosol)
   Genes: fig_6666666_879901_peg_1065 or fig_6666666_879901_peg_1066 or fig_6666666_879901_peg_1243 or fig_6666666_879901_peg_2961 or fig_6666666_879901_peg_68

7. 2-isopropylmalate synthase (IPPS), EC 2.3.3.13
   3-Methyl-2-oxobutanoate + Acetyl-CoA + H2O => 3-Carboxy-3-hydroxy-4-methylpentanoate + CoA + H+  (cytosol)
   Genes: fig_6666666_879901_peg_1578

8. 2-isopropylmalate hydratase (IPPMIb), EC 4.2.1.33
   2-Isopropylmaleate + H2O <=> 3-Carboxy-3-hydroxy-4-methylpentanoate  (cytosol)
   Genes: fig_6666666_879901_peg_90 and fig_6666666_879901_peg_91

9. Valine dehydrogenase (VALDHr), EC 1.4.1.23, 1.4.1.9
   H2O + NAD+ + L-Valine <=> 3-Methyl-2-oxobutanoate + H+ + NADH + Ammonium  (cytosol)
   Genes: fig_6666666_879901_peg_162

10. Valine transaminase (VALTA), EC 2.6.1.6
   2-Oxoglutarate + L-Valine <=> 3-Methyl-2-oxobutanoate + L-Glutamate  (cytosol)
   Genes: fig_6666666_879901_peg_2829 or fig_6666666_879901_peg_935

11. Isoleucine transaminase (ILETA), EC 2.6.1.42
   2-Oxoglutarate + L-Isoleucine <=> (S)-3-Methyl-2-oxopentanoate + L-Glutamate  (cytosol)
   Genes: fig_6666666_879901_peg_2829 or fig_6666666_879901_peg_935

12. Leucine transaminase (LEUTA), EC 2.6.1.67
   2-Oxoglutarate + L-Leucine <=> 4-Methyl-2-oxopentanoate + L-Glutamate  (cytosol)
   Genes: fig_6666666_879901_peg_2829

13. Leucine transaminase (irreversible) (LEUTAi), EC 2.6.1.67
   4-Methyl-2-oxopentanoate + L-Glutamate => 2-Oxoglutarate + L-Leucine  (cytosol)
   Genes: fig_6666666_879901_peg_935

14. L leucine dehydrogenase (LLEUDr), EC 1.4.1.9
   H2O + L-Leucine + NAD+ <=> 4-Methyl-2-oxopentanoate + H+ + NADH + Ammonium  (cytosol)
   Genes: fig_6666666_879901_peg_162

15. 3-isopropylmalate dehydrogenase (IPMD), EC 1.1.1.85
   3-Carboxy-2-hydroxy-4-methylpentanoate + NAD+ => 3-Carboxy-4-methyl-2-oxopentanoate + H+ + NADH  (cytosol)
   Genes: fig_6666666_879901_peg_89

16. 2-Oxo-4-methyl-3-carboxypentanoate decarboxylation (OMCDC), EC 1.1.1.85
   3-Carboxy-4-methyl-2-oxopentanoate + H+ => 4-Methyl-2-oxopentanoate + CO2  (cytosol)
   Genes: none (spontaneous)

17. 3-isopropylmalate dehydratase (IPPMIa), EC 4.2.1.33
   3-Carboxy-2-hydroxy-4-methylpentanoate <=> 2-Isopropylmaleate + H2O  (cytosol)
   Genes: fig_6666666_879901_peg_90 and fig_6666666_879901_peg_91

18. L-threonine deaminase (THRD_L), EC 4.3.1.19
   L-Threonine => 2-Oxobutanoate + Ammonium  (cytosol)
   Genes: fig_6666666_879901_peg_2098 or fig_6666666_879901_peg_2667 or fig_6666666_879901_peg_732

19. 2-aceto-2-hydroxybutanoate synthase (ACHBS), EC 2.2.1.6
   2-Oxobutanoate + H+ + Pyruvate => (S)-2-Aceto-2-hydroxybutanoate + CO2  (cytosol)
   Genes: fig_6666666_879901_peg_2225 or fig_6666666_879901_peg_3014 or (fig_6666666_879901_peg_2939 and fig_6666666_879901_peg_2940)

20. Ketol-acid reductoisomerase (2-Acetolactate) (KARA2), EC 1.1.1.86
   (S)-2-Aceto-2-hydroxybutanoate + H+ + NADPH <=> (R)-2,3-Dihydroxy-3-methylpentanoate + NADP+  (cytosol)
   Genes: fig_6666666_879901_peg_2943

21. Dihydroxy-acid dehydratase (2,3-dihydroxy-3-methylpentanoate) (DHAD2), EC 4.2.1.9
   (R)-2,3-Dihydroxy-3-methylpentanoate => (S)-3-Methyl-2-oxopentanoate + H2O  (cytosol)
   Genes: fig_6666666_879901_peg_1065 or fig_6666666_879901_peg_1066 or fig_6666666_879901_peg_1243 or fig_6666666_879901_peg_2961 or fig_6666666_879901_peg_68